Energy Metabolism in an organism or community that the file does not name
Subsystem of SRR9220065.asm1 (Gibbons-Lab/2021_microbiome_course_data), a genome-scale metabolic model of an organism or community that the file does not name. It holds 7 reactions and 15 genes.
The model file names no subsystems; reactions are grouped by the subsystem or pathway that their identifiers have in BiGG, VMH, KEGG or MetaCyc, so a group may be only a fragment of its pathway.

- 2 Ferrocytochrome C [cytosol] + 4 H+ [cytosol] + 0.5 O2 [cytosol] => 2 Ferricytochrome c [cytosol] + H2O [cytosol] + 2 H+ [periplasm]. Cytochrome-c oxidase (2 protons translocated) periplasm (EC 1.9.3.1), encoded by k141_361_66 and k141_361_67.
- Ferricytochrome c + Ferrocytochrome c C42H53FeN8O6S2 <=> Ferricytochrome b + Ferrocytochrome C in the cytosol. Cytochrome b Cytochrome c electron transfer, encoded by k141_744_22.
- 2 Ferricytochrome b [cytosol] + Menaquinol 8 [cytosol] => 2 Ferrocytochrome c C42H53FeN8O6S2 [cytosol] + 2 H+ [periplasm] + Menaquinone 8 [cytosol]. Cytochrome b Menaquinone oxidoreductase, encoded by k141_598_38.
- FADH2 + Menaquinone 8 => FAD + Menaquinol 8 in the cytosol. Menaquinone:FAD oxidoreductase, encoded by k141_338_146 or k141_598_10 or k141_598_9.
- 2 Ferricytochrome c [cytosol] + H+ [cytosol] + Menaquinol 8 [cytosol] => 2 Ferrocytochrome C [cytosol] + 3 H+ [periplasm] + Menaquinone 8 [cytosol]. Menaquinone cytochrome oxidoreductase (periplasmic) 3 proton translocated / 2e-, encoded by k141_651_44.
- Formate [periplasm] + 3 H+ [cytosol] + Menaquinone 8 [cytosol] => CO2 [periplasm] + 2 H+ [periplasm] + Menaquinol 8 [cytosol]. Formate Dehydrogenase (menaquinone-8) (periplasm) 2 protons (EC 1.2.2.1), encoded by k141_230_19 and k141_230_20.
- Hydrogen [cytosol] + 2 H+ [cytosol] + Menaquinone 8 [cytosol] => 2 H+ [extracellular space] + Menaquinol 8 [cytosol]. Hydrogenase (menaquinone8: 2 protons), encoded by k141_643_116 and k141_643_96 and k141_643_97 and k141_667_119 and k141_692_209.

Genes: k141_361_66, k141_361_67, k141_744_22, k141_598_38, k141_651_44, k141_338_146, k141_598_10, k141_598_9, k141_230_19, k141_230_20, k141_643_116, k141_643_96, k141_643_97, k141_667_119, k141_692_209